One subsystem of LPlantarum (Anna-cell/mimeco), a genome-scale metabolic model of an organism or community that the file does not name: 47 reactions.

1. Butanoate:CoA ligase (AMP-forming), EC 6.2.1.3
   ATP + CoA + Butyrate → PPi + H+ + AMP + Butyryl-CoA  (cytosol)
   KEGG R01176; MetaNetX MNXR106852

2. FACOAL140(ISO), EC 6.2.1.3
   ATP + CoA + fa1 → PPi + AMP + fa1coa  (cytosol)

3. FACOAL150(anteiso), EC 6.2.1.3
   ATP + CoA + fa4 → PPi + AMP + fa4coa  (cytosol)

4. FACOAL150(ISO), EC 6.2.1.3
   ATP + CoA + fa3 → PPi + AMP + fa3coa  (cytosol)

5. FACOAL160(ISO), EC 6.2.1.3
   ATP + CoA + fa6 → PPi + AMP + fa6coa  (cytosol)

6. FACOAL170(anteiso), EC 6.2.1.3
   ATP + CoA + fa12 → PPi + AMP + fa12coa  (cytosol)

7. FACOAL170(ISO), EC 6.2.1.3
   ATP + CoA + fa11 → PPi + AMP + fa11coa  (cytosol)

8. fatty-acid-CoA ligase (decanoate transport via vectoral Co-A coupling), EC 6.2.1.3
   ATP [cytosol] + CoA [cytosol] + H+ [extracellular space] + Decanoate [extracellular space] → PPi [cytosol] + 2 H+ [cytosol] + AMP [cytosol] + Decanoyl-CoA [cytosol]

9. decanoyl-CoA hydrolase, EC 3.1.2.2
   H2O + Decanoyl-CoA → H+ + CoA + Decanoate  (cytosol)
   MetaNetX MNXR122908

10. fatty-acid--CoA ligase (decanoate), peroxisomal, EC 6.2.1.3
   ATP + CoA + Decanoate → PPi + H+ + AMP + Decanoyl-CoA  (cytosol)
   MetaNetX MNXR118203

11. fatty-acid-CoA ligase (dodecanoate transport via vectoral Co-A coupling), EC 6.2.1.3
   ATP [cytosol] + CoA [cytosol] + H+ [extracellular space] + ddca [extracellular space] → PPi [cytosol] + 2 H+ [cytosol] + AMP [cytosol] + Lauroyl-CoA [cytosol]

12. lauroyl-CoA hydrolase, EC 3.1.2.2
   H2O + Lauroyl-CoA → H+ + CoA + ddca  (cytosol)
   MetaNetX MNXR122907

13. acyl-coenzyme A ligase, EC 6.2.1.3
   ATP + CoA + ddca → PPi + H+ + AMP + Lauroyl-CoA  (cytosol)
   MetaNetX MNXR120051

14. fatty-acid-CoA ligase (tetradecanoate transport via vectoral Co-A coupling), EC 6.2.1.3
   ATP [cytosol] + CoA [cytosol] + H+ [extracellular space] + Myristic acid [extracellular space] → PPi [cytosol] + 2 H+ [cytosol] + AMP [cytosol] + Myristoyl-CoA [cytosol]

15. myristoyl-CoA hydrolase, EC 3.1.2.2
   H2O + Myristoyl-CoA → H+ + CoA + Myristic acid  (cytosol)
   MetaNetX MNXR122906

16. acyl-coenzyme A ligase, EC 6.2.1.3
   ATP + CoA + Myristic acid → PPi + H+ + AMP + Myristoyl-CoA  (cytosol)

17. fatty-acid-CoA ligase (tetradecenoate transport via vectoral Co-A coupling), EC 6.2.1.3
   ATP [cytosol] + CoA [cytosol] + H+ [extracellular space] + tetradecenoate [extracellular space] → PPi [cytosol] + H+ [cytosol] + AMP [cytosol] + Tetradecenoyl-CoA [cytosol]

18. fatty-acid-CoA ligase (hexadecanoate transport via vectoral Co-A coupling), EC 6.2.1.3
   ATP [cytosol] + CoA [cytosol] + H+ [extracellular space] + Palmitate [extracellular space] → PPi [cytosol] + 2 H+ [cytosol] + AMP [cytosol] + Palmitoyl-CoA [cytosol]

19. Palmitoyl-CoA hydrolase, EC 3.1.2.2
   H2O + Palmitoyl-CoA → H+ + CoA + Palmitate  (cytosol)
   KEGG R01274; MetaNetX MNXR99131

20. Palmitate:CoA ligase (AMP-forming), EC 6.2.1.3
   ATP + CoA + Palmitate → PPi + H+ + AMP + Palmitoyl-CoA  (cytosol)
   KEGG R01280; MetaNetX MNXR99153

21. fatty-acid-CoA ligase (hexadecenoate transport via vectoral Co-A coupling), EC 6.2.1.3
   ATP [cytosol] + CoA [cytosol] + H+ [extracellular space] + hexadecenoate [extracellular space] → PPi [cytosol] + H+ [cytosol] + AMP [cytosol] + Hexadecenoyl-CoA [cytosol]

22. fatty-acid-CoA ligase (octadecanoate transport via vectoral Co-A coupling), EC 6.2.1.3
   ATP [cytosol] + CoA [cytosol] + H+ [extracellular space] + ocdca [extracellular space] → PPi [cytosol] + 2 H+ [cytosol] + AMP [cytosol] + strcoa [cytosol]

23. Stearoyl-CoA hydrolase, EC 3.1.2.2
   H2O + strcoa → H+ + CoA + ocdca  (cytosol)
   KEGG R08174; MetaNetX MNXR99133

24. acyl-coenzyme A ligase, EC 6.2.1.3
   ATP + CoA + ocdca → PPi + H+ + AMP + strcoa  (cytosol)
   MetaNetX MNXR99164

25. fatty-acid-CoA ligase (octadecenoate transport via vectoral Co-A coupling), EC 6.2.1.3
   ATP [cytosol] + CoA [cytosol] + H+ [extracellular space] + octadecenoate [extracellular space] → PPi [cytosol] + H+ [cytosol] + AMP [cytosol] + Octadecenoyl-CoA [cytosol]

26. fatty-acid-CoA ligase (hexanoate transport via vectoral Co-A coupling), EC 6.2.1.3
   ATP [cytosol] + CoA [cytosol] + H+ [extracellular space] + Hexanoate [extracellular space] → PPi [cytosol] + 2 H+ [cytosol] + AMP [cytosol] + Hexanoyl-CoA [cytosol]

27. fatty-acid-CoA ligase (octanoate transport via vectoral Co-A coupling), EC 6.2.1.3
   ATP [cytosol] + CoA [cytosol] + H+ [extracellular space] + octanoate [extracellular space] → PPi [cytosol] + 2 H+ [cytosol] + AMP [cytosol] + Octanoyl-CoA [cytosol]

28. octanoyl-CoA ligase, EC 6.2.1.3
   ATP + CoA + octanoate → PPi + H+ + AMP + Octanoyl-CoA  (cytosol)
   MetaNetX MNXR99205

29. fatty-acid--CoA ligase (octadecynoate), EC 6.2.1.3
   ATP + CoA + octadecynoate → PPi + AMP + Octadecynoyl-CoA  (cytosol)

30. fatty-acid--CoA ligase (Iso-C16:1), EC 6.2.1.3
   ATP + CoA + Fatty acid (Iso-C16:1) ⇌ PPi + H+ + AMP + Iso-C16:1 CoA  (cytosol)

31. fatty-acid--CoA ligase (anteiso-C17:1), EC 6.2.1.3
   ATP + CoA + Fatty acid (Anteiso-C17:1) ⇌ PPi + H+ + AMP + Anteiso-C17:1 CoA  (cytosol)

32. fatty-acid--CoA ligase (Iso-C17:1), EC 6.2.1.3
   ATP + CoA + Fatty acid (Iso-C17:1) ⇌ PPi + H+ + AMP + Iso-C17:1 CoA  (cytosol)

33. fatty-acid--CoA ligase (Iso-C14:0), EC 6.2.1.3
   ATP + CoA + fa1 → PPi + AMP + Iso-C14:0 CoA  (cytosol)

34. fatty-acid--CoA ligase (anteiso-C15:0), EC 6.2.1.3
   ATP + CoA + fa4 → PPi + AMP + Anteiso-C15:0 CoA  (cytosol)

35. fatty-acid--CoA ligase (Iso-C15:0), EC 6.2.1.3
   ATP + CoA + fa3 → PPi + AMP + Iso-C15:0 CoA  (cytosol)

36. fatty-acid--CoA ligase (Iso-C16:0), EC 6.2.1.3
   ATP + CoA + fa6 → PPi + AMP + Iso-C16:0 CoA  (cytosol)

37. fatty-acid--CoA ligase (Iso-C17:0), EC 6.2.1.3
   ATP + CoA + fa11 → PPi + AMP + Iso-C17:0 CoA  (cytosol)

38. Icosanoyl-CoA hydrolase, EC 3.1.2.2
   H2O + Icosanoyl-CoA → 2 H+ + CoA + Arachidic acid  (cytosol)
   KEGG R08175; MetaNetX MNXR111749

39. Oleoyl-CoA hydrolase, EC 3.1.2.2
   H2O + Oleoyl-CoA → H+ + CoA + Oleate  (cytosol)
   KEGG R08176; MetaNetX MNXR111750

40. acyl coa transferase (c18:1(c9)), EC 6.2.1.3
   ATP + CoA + Oleate → PPi + H+ + AMP + cis-octadec-9-enoyl-coa  (cytosol)
   MetaNetX MNXR122919

41. Linoleoyl-CoA hydrolase, EC 3.1.2.2
   H2O + Linoleoyl-CoA → 2 H+ + CoA + Linoleate  (cytosol)
   KEGG R08177; MetaNetX MNXR99136

42. rxn11713, EC 3.1.2.2
   H2O + alpha-Linolenoyl-CoA → 2 H+ + CoA + Linolenate  (cytosol)
   KEGG R08178; MetaNetX MNXR99138

43. rxn11714, EC 3.1.2.2
   H2O + (5Z,8Z,11Z,14Z,17Z)-Icosapentaenoyl-CoA → 2 H+ + CoA + Eicosapentaenoic acid  (cytosol)
   KEGG R08179; MetaNetX MNXR111751

44. rxn11715, EC 3.1.2.2
   H2O + (4Z,7Z,10Z,13Z,16Z,19Z)-Docosahexaenoyl-CoA → 2 H+ + CoA + Docosahexaenoic acid  (cytosol)
   KEGG R08180; MetaNetX MNXR111752

45. rxn11716, EC 3.1.2.2
   H2O + gamma-Linolenoyl-CoA → 2 H+ + CoA + Gamolenic acid  (cytosol)
   KEGG R08181; MetaNetX MNXR111753

46. rxn11717, EC 3.1.2.2
   H2O + 8,11,14-Icosatrienoyl-CoA → 2 H+ + CoA + 8,11,14-Icosatrienoate  (cytosol)
   KEGG R08182; MetaNetX MNXR111754

47. rxn11718, EC 3.1.2.2
   H2O + Arachidonyl-CoA → 2 H+ + CoA + Arachidonate  (cytosol)
   KEGG R08183; MetaNetX MNXR111755

Subsystem: stearate biosynthesis I (animals and fungi)